# Biosynthesis of secondary metabolites - Bifidobacterium bifidum S17 (part 1 of 2)
KEGG pathway bbi01110
Organism: Bifidobacterium bifidum S17 (Prokaryotes > Bacteria > Actinomycetota > Bifidobacterium)
Projected from a reference pathway through KEGG orthologs, so not all of it need apply to this organism.
Class: Organism

[Valine/isoleucine biosynthesis, pyruvate => valine / 2-oxobutanoate => isoleucine (module M00019, complete in this genome)]
1. Pyruvate <=> (S)-2-Acetolactate. (S)-2-Acetolactate + CO2 <=> 2 Pyruvate (R00226, EC 2.2.1.6). Catalysed by acetolactate synthase I/II/III large subunit: ilvB (BBIF_0356); acetolactate synthase I/III small subunit: ilvN (BBIF_0357).
2. (S)-2-Acetolactate <=> 3-Hydroxy-3-methyl-2-oxobutanoic acid (R05071, EC 1.1.1.86). Catalysed by ketol-acid reductoisomerase: ilvC1 (BBIF_0185), ilvC2 (BBIF_0186).
3. 3-Hydroxy-3-methyl-2-oxobutanoic acid <=> (R)-2,3-Dihydroxy-3-methylbutanoate. (R)-2,3-Dihydroxy-3-methylbutanoate + NADP+ <=> 3-Hydroxy-3-methyl-2-oxobutanoic acid + NADPH + H+ (R04440, EC 1.1.1.86). Catalysed by ketol-acid reductoisomerase: ilvC1, ilvC2.
Alternative to steps 2-3: (S)-2-Acetolactate => (R)-2,3-Dihydroxy-3-methylbutanoate. (R)-2,3-Dihydroxy-3-methylbutanoate + NADP+ <=> (S)-2-Acetolactate + NADPH + H+ (R04439, EC 1.1.1.86). Catalysed by ketol-acid reductoisomerase: ilvC1, ilvC2.
4. (R)-2,3-Dihydroxy-3-methylbutanoate <=> 3-Methyl-2-oxobutanoic acid. (R)-2,3-Dihydroxy-3-methylbutanoate <=> 3-Methyl-2-oxobutanoic acid + H2O (R04441, EC 4.2.1.9). Catalysed by dihydroxy-acid dehydratase: ilvD (BBIF_0646).
5. 3-Methyl-2-oxobutanoic acid <=> L-Valine. L-Valine + 2-Oxoglutarate <=> 3-Methyl-2-oxobutanoic acid + L-Glutamate (R01214, EC 2.6.1.42). Catalysed by branched-chain amino acid aminotransferase: ilvE2 (BBIF_0863).
6. New starting compound: 2-Oxobutanoate <=> (S)-2-Aceto-2-hydroxybutanoate. Pyruvate + 2-Oxobutanoate <=> (S)-2-Aceto-2-hydroxybutanoate + CO2 (R08648, EC 2.2.1.6). Catalysed by acetolactate synthase I/II/III large subunit: ilvB; acetolactate synthase I/III small subunit: ilvN.
7. (S)-2-Aceto-2-hydroxybutanoate <=> (R)-3-Hydroxy-3-methyl-2-oxopentanoate (R05069, EC 1.1.1.86). Catalysed by ketol-acid reductoisomerase: ilvC1, ilvC2.
8. (R)-3-Hydroxy-3-methyl-2-oxopentanoate <=> (R)-2,3-Dihydroxy-3-methylpentanoate. (R)-2,3-Dihydroxy-3-methylpentanoate + NADP+ <=> (R)-3-Hydroxy-3-methyl-2-oxopentanoate + NADPH + H+ (R05068, EC 1.1.1.86). Catalysed by ketol-acid reductoisomerase: ilvC1, ilvC2.
9. (R)-2,3-Dihydroxy-3-methylpentanoate <=> (S)-3-Methyl-2-oxopentanoic acid. (R)-2,3-Dihydroxy-3-methylpentanoate <=> (S)-3-Methyl-2-oxopentanoic acid + H2O (R05070, EC 4.2.1.9). Catalysed by dihydroxy-acid dehydratase: ilvD.
10. (S)-3-Methyl-2-oxopentanoic acid <=> L-Isoleucine. L-Isoleucine + 2-Oxoglutarate <=> (S)-3-Methyl-2-oxopentanoic acid + L-Glutamate (R02199, EC 2.6.1.42). Catalysed by branched-chain amino acid aminotransferase: ilvE2.

[Threonine biosynthesis, aspartate => homoserine => threonine (module M00018, complete in this genome)]
1. L-Aspartate <=> 4-Phospho-L-aspartate. ATP + L-Aspartate <=> ADP + 4-Phospho-L-aspartate (R00480, EC 2.7.2.4). Catalysed by aspartate kinase: askA (BBIF_1693).
2. 4-Phospho-L-aspartate <=> L-Aspartate 4-semialdehyde. L-Aspartate 4-semialdehyde + Orthophosphate + NADP+ <=> 4-Phospho-L-aspartate + NADPH + H+ (R02291, EC 1.2.1.11). Catalysed by aspartate-semialdehyde dehydrogenase: asd (BBIF_1690).
3. L-Aspartate 4-semialdehyde <=> L-Homoserine. L-Homoserine + NAD+ <=> L-Aspartate 4-semialdehyde + NADH + H+ (R01773, EC 1.1.1.3). Catalysed by homoserine dehydrogenase: thrA (BBIF_0263). Alternatively: L-Homoserine + NADP+ <=> L-Aspartate 4-semialdehyde + NADPH + H+ (R01775, EC 1.1.1.3). Catalysed by homoserine dehydrogenase: thrA.
4. L-Homoserine <=> O-Phospho-L-homoserine. ATP + L-Homoserine <=> ADP + O-Phospho-L-homoserine (R01771, EC 2.7.1.39). Catalysed by homoserine kinase: thrB (BBIF_0264).
5. O-Phospho-L-homoserine <=> L-Threonine. O-Phospho-L-homoserine + H2O <=> L-Threonine + Orthophosphate (R01466, EC 4.2.3.1). Catalysed by threonine synthase: thrC (BBIF_1069).

[Leucine biosynthesis, 2-oxoisovalerate => 2-oxoisocaproate (module M00432, complete in this genome)]
1. 3-Methyl-2-oxobutanoic acid + Acetyl-CoA <=> alpha-Isopropylmalate. alpha-Isopropylmalate + CoA <=> Acetyl-CoA + 3-Methyl-2-oxobutanoic acid + H2O (R01213, EC 2.3.3.13). Catalysed by 2-isopropylmalate synthase: leuA (BBIF_1685).
2. alpha-Isopropylmalate <=> (2R,3S)-3-Isopropylmalate. alpha-Isopropylmalate <=> 2-Isopropylmaleate + H2O (R03968, EC 4.2.1.33). Catalysed by 3-isopropylmalate/(R)-2-methylmalate dehydratase large subunit: leuC (BBIF_0233); 3-isopropylmalate/(R)-2-methylmalate dehydratase small subunit: leuD (BBIF_0234). Then: (2R,3S)-3-Isopropylmalate <=> 2-Isopropylmaleate + H2O (R04001, EC 4.2.1.33). Catalysed by 3-isopropylmalate/(R)-2-methylmalate dehydratase large subunit: leuC; 3-isopropylmalate/(R)-2-methylmalate dehydratase small subunit: leuD.
3. (2R,3S)-3-Isopropylmalate => 4-Methyl-2-oxopentanoate. (2R,3S)-3-Isopropylmalate + NAD+ <=> (2S)-2-Isopropyl-3-oxosuccinate + NADH + H+ (R04426, EC 1.1.1.85). Catalysed by 3-isopropylmalate dehydrogenase: leuB (BBIF_0424). Then: 4-Methyl-2-oxopentanoate + CO2 <=> (2S)-2-Isopropyl-3-oxosuccinate (R01652). Non-enzymatic.

[dTDP-L-Rha biosynthesis, Glc-1P => dTDP-L-Rha (module M00793, complete in this genome)]
1. D-Glucose 1-phosphate <=> dTDP-glucose. dTTP + D-Glucose 1-phosphate <=> Diphosphate + dTDP-glucose (R02328, EC 2.7.7.24). Catalysed by glucose-1-phosphate thymidylyltransferase: BBIF_0058.
2. dTDP-glucose <=> dTDP-4-oxo-6-deoxy-D-glucose. dTDP-glucose <=> dTDP-4-oxo-6-deoxy-D-glucose + H2O (R06513, EC 4.2.1.46). Catalysed by dTDP-glucose 4,6-dehydratase: rmlB1 (BBIF_0046), rmlB2 (BBIF_0051).
3. dTDP-4-oxo-6-deoxy-D-glucose <=> dTDP-4-dehydro-beta-L-rhamnose (R06514, EC 5.1.3.13). Catalysed by dTDP-4-dehydrorhamnose 3,5-epimerase/reductase: rmlC (BBIF_0053).
4. dTDP-4-dehydro-beta-L-rhamnose <=> dTDP-L-rhamnose. dTDP-L-rhamnose + NADP+ <=> dTDP-4-dehydro-beta-L-rhamnose + NADPH + H+ (R02777, EC 1.1.1.133). Catalysed by dTDP-4-dehydrorhamnose 3,5-epimerase/reductase: rmlC.

[Histidine biosynthesis, PRPP => histidine (module M00026, partly present)]
1. 5-Phospho-alpha-D-ribose 1-diphosphate <=> 1-(5-Phospho-D-ribosyl)-ATP. 1-(5-Phospho-D-ribosyl)-ATP + Diphosphate <=> ATP + 5-Phospho-alpha-D-ribose 1-diphosphate (R01071, EC 2.4.2.17). Catalysed by ATP phosphoribosyltransferase: hisG (BBIF_0942).
2. 1-(5-Phospho-D-ribosyl)-ATP <=> Phosphoribosyl-AMP. 1-(5-Phospho-D-ribosyl)-ATP + H2O <=> Phosphoribosyl-AMP + Diphosphate (R04035, EC 3.6.1.31). Catalysed by phosphoribosyl-ATP pyrophosphohydrolase: hisE (BBIF_0943).
3. Phosphoribosyl-AMP <=> 5-(5-Phospho-D-ribosylaminoformimino)-1-(5-phosphoribosyl)-imidazole-4-carboxamide. Phosphoribosyl-AMP + H2O <=> 5-(5-Phospho-D-ribosylaminoformimino)-1-(5-phosphoribosyl)-imidazole-4-carboxamide (R04037, EC 3.5.4.19). Catalysed by phosphoribosyl-AMP cyclohydrolase: hisI (BBIF_1005).
4. 5-(5-Phospho-D-ribosylaminoformimino)-1-(5-phosphoribosyl)-imidazole-4-carboxamide <=> N-(5'-Phospho-D-1'-ribulosylformimino)-5-amino-1-(5''-phospho-D-ribosyl)-4-imidazolecarboxamide (R04640, EC 5.3.1.16). Catalysed by phosphoribosyl isomerase A: hisA (BBIF_0554).
5. N-(5'-Phospho-D-1'-ribulosylformimino)-5-amino-1-(5''-phospho-D-ribosyl)-4-imidazolecarboxamide <=> D-erythro-1-(Imidazol-4-yl)glycerol 3-phosphate. N-(5'-Phospho-D-1'-ribulosylformimino)-5-amino-1-(5''-phospho-D-ribosyl)-4-imidazolecarboxamide + L-Glutamine <=> D-erythro-1-(Imidazol-4-yl)glycerol 3-phosphate + 1-(5'-Phosphoribosyl)-5-amino-4-imidazolecarboxamide + L-Glutamate (R04558, EC 4.3.2.10). Catalysed by imidazole glycerol-phosphate synthase subunit HisF: hisF (BBIF_1006); imidazole glycerol-phosphate synthase subunit HisH: hisH (BBIF_0553).
6. D-erythro-1-(Imidazol-4-yl)glycerol 3-phosphate <=> 3-(Imidazol-4-yl)-2-oxopropyl phosphate. D-erythro-1-(Imidazol-4-yl)glycerol 3-phosphate <=> 3-(Imidazol-4-yl)-2-oxopropyl phosphate + H2O (R03457, EC 4.2.1.19). Catalysed by imidazoleglycerol-phosphate dehydratase: hisB (BBIF_0551).
7. 3-(Imidazol-4-yl)-2-oxopropyl phosphate <=> L-Histidinol phosphate. L-Histidinol phosphate + 2-Oxoglutarate <=> 3-(Imidazol-4-yl)-2-oxopropyl phosphate + L-Glutamate (R03243, EC 2.6.1.9). Catalysed by histidinol-phosphate aminotransferase: hisC (BBIF_0550).
8. L-Histidinol phosphate <=> L-Histidinol. Reaction R03013. No gene is listed for this step.
9. L-Histidinol <=> L-Histidinal. L-Histidinol + NAD+ <=> L-Histidinal + NADH + H+ (R03012, EC 1.1.1.23). Catalysed by histidinol dehydrogenase: hisD (BBIF_0549).
10. L-Histidinal <=> L-Histidine. L-Histidinal + H2O + NAD+ <=> L-Histidine + NADH + H+ (R01163, EC 1.1.1.23). Catalysed by histidinol dehydrogenase: hisD.

[C5 isoprenoid biosynthesis, non-mevalonate pathway (module M00096, partly present)]
1. D-Glyceraldehyde 3-phosphate + Pyruvate <=> 1-Deoxy-D-xylulose 5-phosphate. Pyruvate + D-Glyceraldehyde 3-phosphate <=> 1-Deoxy-D-xylulose 5-phosphate + CO2 (R05636, EC 2.2.1.7). Catalysed by 1-deoxy-D-xylulose-5-phosphate synthase: dxs (BBIF_1289).
2. 1-Deoxy-D-xylulose 5-phosphate <=> 2-C-Methyl-D-erythritol 4-phosphate. 2-C-Methyl-D-erythritol 4-phosphate + NADP+ <=> 1-Deoxy-D-xylulose 5-phosphate + NADPH + H+ (R05688, EC 1.1.1.267). Catalysed by 1-deoxy-D-xylulose-5-phosphate reductoisomerase: dxr (BBIF_0530).
3. 2-C-Methyl-D-erythritol 4-phosphate <=> 4-(Cytidine 5'-diphospho)-2-C-methyl-D-erythritol. 2-C-Methyl-D-erythritol 4-phosphate + CTP <=> 4-(Cytidine 5'-diphospho)-2-C-methyl-D-erythritol + Diphosphate (R05633, EC 2.7.7.60). Catalysed by 2-C-methyl-D-erythritol 4-phosphate cytidylyltransferase: ispD2 (BBIF_1559).
4. 4-(Cytidine 5'-diphospho)-2-C-methyl-D-erythritol <=> 2-Phospho-4-(cytidine 5'-diphospho)-2-C-methyl-D-erythritol. 4-(Cytidine 5'-diphospho)-2-C-methyl-D-erythritol + ATP <=> 2-Phospho-4-(cytidine 5'-diphospho)-2-C-methyl-D-erythritol + ADP (R05634, EC 2.7.1.148). Catalysed by 4-diphosphocytidyl-2-C-methyl-D-erythritol kinase: ispE (BBIF_1771).
5. 2-Phospho-4-(cytidine 5'-diphospho)-2-C-methyl-D-erythritol <=> 2-C-Methyl-D-erythritol 2,4-cyclodiphosphate. 2-Phospho-4-(cytidine 5'-diphospho)-2-C-methyl-D-erythritol <=> 2-C-Methyl-D-erythritol 2,4-cyclodiphosphate + CMP (R05637, EC 4.6.1.12). Catalysed by 2-C-methyl-D-erythritol 2,4-cyclodiphosphate synthase: ispF (BBIF_0768).
6. 2-C-Methyl-D-erythritol 2,4-cyclodiphosphate <=> 1-Hydroxy-2-methyl-2-butenyl 4-diphosphate. 2-C-Methyl-D-erythritol 2,4-cyclodiphosphate + 2 Reduced ferredoxin <=> 1-Hydroxy-2-methyl-2-butenyl 4-diphosphate + H2O + 2 Oxidized ferredoxin (R08689, EC 1.17.7.1). Catalysed by (E)-4-hydroxy-3-methylbut-2-enyl-diphosphate synthase: ispG (BBIF_0531). Alternatively: 1-Hydroxy-2-methyl-2-butenyl 4-diphosphate + H2O + Oxidized flavodoxin <=> 2-C-Methyl-D-erythritol 2,4-cyclodiphosphate + Reduced flavodoxin (R10859, EC 1.17.7.3). Catalysed by (E)-4-hydroxy-3-methylbut-2-enyl-diphosphate synthase: ispG.
7. 1-Hydroxy-2-methyl-2-butenyl 4-diphosphate <=> Isopentenyl diphosphate. 1-Hydroxy-2-methyl-2-butenyl 4-diphosphate + 2 Reduced ferredoxin + 2 H+ <=> Isopentenyl diphosphate + 2 Oxidized ferredoxin + H2O (R05884, EC 1.17.7.4). Catalysed by 4-hydroxy-3-methylbut-2-en-1-yl diphosphate reductase: ispH (BBIF_0609).
8. Isopentenyl diphosphate <=> Dimethylallyl diphosphate. Reaction R01123. No gene is listed for this step.

[Lysine biosynthesis, DAP aminotransferase pathway, aspartate => lysine (module M00527, partly present)]
1. L-Aspartate <=> 4-Phospho-L-aspartate. Reaction R00480 (askA), as in step 1 of module M00018.
2. 4-Phospho-L-aspartate <=> L-Aspartate 4-semialdehyde. Reaction R02291 (asd), as in step 2 of module M00018.
3. L-Aspartate 4-semialdehyde <=> (2S,4S)-4-Hydroxy-2,3,4,5-tetrahydrodipicolinate. L-Aspartate 4-semialdehyde + Pyruvate <=> (2S,4S)-4-Hydroxy-2,3,4,5-tetrahydrodipicolinate + H2O (R10147, EC 4.3.3.7). Catalysed by 4-hydroxy-tetrahydrodipicolinate synthase: dapA (BBIF_0460).
4. (2S,4S)-4-Hydroxy-2,3,4,5-tetrahydrodipicolinate <=> 2,3,4,5-Tetrahydrodipicolinate. 2,3,4,5-Tetrahydrodipicolinate + NAD+ + H2O <=> (2S,4S)-4-Hydroxy-2,3,4,5-tetrahydrodipicolinate + NADH + H+ (R04198, EC 1.17.1.8). Catalysed by 4-hydroxy-tetrahydrodipicolinate reductase: dapB (BBIF_0459). Alternatively: 2,3,4,5-Tetrahydrodipicolinate + NADP+ + H2O <=> (2S,4S)-4-Hydroxy-2,3,4,5-tetrahydrodipicolinate + NADPH + H+ (R04199, EC 1.17.1.8). Catalysed by 4-hydroxy-tetrahydrodipicolinate reductase: dapB.
5. 2,3,4,5-Tetrahydrodipicolinate <=> LL-2,6-Diaminoheptanedioate. Reaction R07613. No gene is listed for this step.
6. LL-2,6-Diaminoheptanedioate <=> meso-2,6-Diaminoheptanedioate (R02735, EC 5.1.1.7). Catalysed by diaminopimelate epimerase: dapF (BBIF_0491).
7. meso-2,6-Diaminoheptanedioate <=> L-Lysine. meso-2,6-Diaminoheptanedioate <=> L-Lysine + CO2 (R00451, EC 4.1.1.20). Catalysed by diaminopimelate decarboxylase: lysA (BBIF_0260).

[Shikimate pathway, phosphoenolpyruvate + erythrose-4P => chorismate (module M00022, partly present)]
1. Phosphoenolpyruvate + D-Erythrose 4-phosphate <=> 2-Dehydro-3-deoxy-D-arabino-heptonate 7-phosphate. Phosphoenolpyruvate + D-Erythrose 4-phosphate + H2O <=> 2-Dehydro-3-deoxy-D-arabino-heptonate 7-phosphate + Orthophosphate (R01826, EC 2.5.1.54). Catalysed by 3-deoxy-7-phosphoheptulonate synthase: aroG1 (BBIF_1550), aroG2 (BBIF_1554).
2. 2-Dehydro-3-deoxy-D-arabino-heptonate 7-phosphate <=> 3-Dehydroquinate. 2-Dehydro-3-deoxy-D-arabino-heptonate 7-phosphate <=> 3-Dehydroquinate + Orthophosphate (R03083, EC 4.2.3.4). Catalysed by shikimate kinase / 3-dehydroquinate synthase: aroB (BBIF_0837).
3. 3-Dehydroquinate <=> 3-Dehydroshikimate. 3-Dehydroquinate <=> 3-Dehydroshikimate + H2O (R03084, EC 4.2.1.10). Catalysed by 3-dehydroquinate dehydratase II: aroQ (BBIF_0838).
4. 3-Dehydroshikimate <=> Shikimate. Reaction R02413. No gene is listed for this step.
5. Shikimate <=> Shikimate 3-phosphate. ATP + Shikimate <=> ADP + Shikimate 3-phosphate (R02412, EC 2.7.1.71). Catalysed by shikimate kinase / 3-dehydroquinate synthase: aroB.
6. Shikimate 3-phosphate <=> 5-O-(1-Carboxyvinyl)-3-phosphoshikimate. Phosphoenolpyruvate + Shikimate 3-phosphate <=> Orthophosphate + 5-O-(1-Carboxyvinyl)-3-phosphoshikimate (R03460, EC 2.5.1.19). Catalysed by 3-phosphoshikimate 1-carboxyvinyltransferase: aroA (BBIF_0787).
7. 5-O-(1-Carboxyvinyl)-3-phosphoshikimate <=> Chorismate. 5-O-(1-Carboxyvinyl)-3-phosphoshikimate <=> Chorismate + Orthophosphate (R01714, EC 4.2.3.5). Catalysed by chorismate synthase: aroC (BBIF_0836).

[Ornithine-ammonia cycle (module M00978, partly present)]
1. Ammonia <=> L-Glutamine. ATP + L-Glutamate + Ammonia <=> ADP + Orthophosphate + L-Glutamine (R00253, EC 6.3.1.2). Catalysed by glutamine synthetase: glnA1 (BBIF_0556), glnA (BBIF_0719).
2. L-Glutamine <=> Carbamoyl phosphate. 2 ATP + L-Glutamine + HCO3- + H2O <=> 2 ADP + Orthophosphate + L-Glutamate + Carbamoyl phosphate (R00575, EC 6.3.5.5). Catalysed by carbamoyl-phosphate synthase large subunit: carB (BBIF_1244); carbamoyl-phosphate synthase small subunit: carA (BBIF_1245).
3. Carbamoyl phosphate <=> L-Citrulline. Carbamoyl phosphate + L-Ornithine <=> Orthophosphate + L-Citrulline (R01398, EC 2.1.3.3). Catalysed by ornithine carbamoyltransferase: argF (BBIF_1099).
4. L-Citrulline <=> N-(L-Arginino)succinate. ATP + L-Citrulline + L-Aspartate <=> AMP + Diphosphate + N-(L-Arginino)succinate (R01954, EC 6.3.4.5). Catalysed by argininosuccinate synthase: argG (BBIF_1097).
5. N-(L-Arginino)succinate <=> L-Arginine. N-(L-Arginino)succinate <=> Fumarate + L-Arginine (R01086, EC 4.3.2.1). Catalysed by argininosuccinate lyase: argH (BBIF_1089).
6. L-Arginine <=> CO2 + Ammonia. Reaction R13308. No gene is listed for this step.

[Phenylalanine biosynthesis, chorismate => phenylpyruvate => phenylalanine (module M00024, partly present)]
1. Chorismate <=> Prephenate (R01715, EC 5.4.99.5). Catalysed by chorismate mutase: tyrA2 (BBIF_1608); chorismate mutase / prephenate dehydratase: BBIF_0629.
2. Prephenate <=> Phenylpyruvate. Prephenate <=> Phenylpyruvate + H2O + CO2 (R01373, EC 4.2.1.51). Catalysed by chorismate mutase / prephenate dehydratase: BBIF_0629.
3. Phenylpyruvate <=> L-Phenylalanine. L-Phenylalanine + 2-Oxoglutarate <=> Phenylpyruvate + L-Glutamate (R00694, EC 2.6.1.1, 2.6.1.9). Catalysed by aspartate aminotransferase: aspC1 (BBIF_0278); histidinol-phosphate aminotransferase: hisC; aspartate aminotransferase: yhdR (BBIF_0311).

[C10-C20 isoprenoid biosynthesis, bacteria (module M00364, partly present)]
1. Dimethylallyl diphosphate + Isopentenyl diphosphate <=> Geranyl diphosphate. Dimethylallyl diphosphate + Isopentenyl diphosphate <=> Diphosphate + Geranyl diphosphate (R01658, EC 2.5.1.1). Catalysed by geranylgeranyl diphosphate synthase, type I: BBIF_1218.
2. Geranyl diphosphate + Isopentenyl diphosphate <=> trans,trans-Farnesyl diphosphate. Geranyl diphosphate + Isopentenyl diphosphate <=> Diphosphate + trans,trans-Farnesyl diphosphate (R02003, EC 2.5.1.10). Catalysed by geranylgeranyl diphosphate synthase, type I: BBIF_1218.
3. trans,trans-Farnesyl diphosphate + Isopentenyl diphosphate <=> Geranylgeranyl diphosphate. trans,trans-Farnesyl diphosphate + Isopentenyl diphosphate <=> Diphosphate + Geranylgeranyl diphosphate (R02061, EC 2.5.1.29). Catalysed by geranylgeranyl diphosphate synthase, type I: BBIF_1218.

[Trehalose biosynthesis, D-glucose-1P => trehalose (module M00565, partly present)]
1. D-Glucose 1-phosphate <=> ADP-glucose. ATP + D-Glucose 1-phosphate <=> Diphosphate + ADP-glucose (R00948, EC 2.7.7.27). Catalysed by glucose-1-phosphate adenylyltransferase: glgC (BBIF_0849).
2. ADP-glucose <=> Amylose. Reaction R02421. No gene is listed for this step.
3. Amylose <=> Starch (R02110, EC 2.4.1.18). Catalysed by 1,4-alpha-glucan branching enzyme: glgB (BBIF_0766).
4. Starch <=> Maltodextrin. Starch + n H2O <=> (n+1) Maltodextrin (R11261, EC 3.2.1.68). Catalysed by isoamylase: glgX1 (BBIF_0783), glgX2 (BBIF_1511).
5. Maltodextrin <=> 1-alpha-D-[(1->4)-alpha-D-Glucosyl](n-1)-alpha-D-glucopyranoside. Reaction R01824. No gene is listed for this step.
6. 1-alpha-D-[(1->4)-alpha-D-Glucosyl](n-1)-alpha-D-glucopyranoside <=> alpha,alpha-Trehalose. Reaction R11256. No gene is listed for this step.

[Further reactions]
L-Glutamate <=> L-Glutamyl-tRNA(Glu). tRNA(Glu) + L-Glutamate + ATP <=> L-Glutamyl-tRNA(Glu) + Diphosphate + AMP (R05578, EC 6.1.1.17). Catalysed by glutamyl-tRNA synthetase: gltX1 (BBIF_0228).
2-Phosphoglycolate <=> Glycolate. 2-Phosphoglycolate + H2O <=> Glycolate + Orthophosphate (R01334, EC 3.1.3.18). Catalysed by phosphoglycolate phosphatase: gph (BBIF_0929).
Glycine <=> Ammonia. Glycine + Tetrahydrofolate + NAD+ <=> 5,10-Methylenetetrahydrofolate + Ammonia + CO2 + NADH + H+ (R01221, EC 1.4.1.27). Catalysed by dihydrolipoyl dehydrogenase: pdhD (BBIF_0721); glycine cleavage system H protein: gcvH (BBIF_0420).
Riboflavin <=> FMN. ATP + Riboflavin <=> ADP + FMN (R00549, EC 2.7.1.26). Catalysed by riboflavin kinase / FMN adenylyltransferase: ribF (BBIF_1466).
FMN <=> FAD. ATP + FMN <=> Diphosphate + FAD (R00161, EC 2.7.7.2). Catalysed by riboflavin kinase / FMN adenylyltransferase: ribF.
1,4-Dihydroxy-2-naphthoate + all-trans-Polyprenyl diphosphate <=> Demethylmenaquinol. all-trans-Polyprenyl diphosphate + 1,4-Dihydroxy-2-naphthoate <=> Demethylmenaquinol + Diphosphate + CO2 (R10757, EC 2.5.1.74). Catalysed by 1,4-dihydroxy-2-naphthoate polyprenyltransferase: menA (BBIF_1434).
Indoleglycerol phosphate <=> Indole. Indoleglycerol phosphate <=> Indole + D-Glyceraldehyde 3-phosphate (R02340, EC 4.2.1.20). Catalysed by tryptophan synthase alpha chain: trpA (BBIF_0946); tryptophan synthase beta chain: trpBC (BBIF_0947).
L-Methionine <=> S-Adenosyl-L-methionine. Orthophosphate + Diphosphate + S-Adenosyl-L-methionine <=> ATP + L-Methionine + H2O (R00177, EC 2.5.1.6). Catalysed by S-adenosylmethionine synthetase: metK (BBIF_0648).
Acetyl-CoA + Oxaloacetate <=> Citrate. Citrate + CoA <=> Acetyl-CoA + H2O + Oxaloacetate (R00351, EC 2.3.3.1). Catalysed by citrate synthase: gltA (BBIF_1333).
Citrate <=> cis-Aconitate. Citrate <=> cis-Aconitate + H2O (R01325, EC 4.2.1.3). Catalysed by aconitate hydratase: acn (BBIF_0644).
cis-Aconitate <=> Isocitrate. Isocitrate <=> cis-Aconitate + H2O (R01900, EC 4.2.1.3). Catalysed by aconitate hydratase: acn.
Chorismate <=> Anthranilate. Chorismate + Ammonia <=> Anthranilate + Pyruvate + H2O (R00985, EC 4.1.3.27). Catalysed by anthranilate synthase component I: trpE (BBIF_1004).
Chorismate <=> Anthranilate. Chorismate + L-Glutamine <=> Anthranilate + Pyruvate + L-Glutamate (R00986, EC 4.1.3.27). Catalysed by anthranilate synthase component I: trpE.
Anthranilate <=> N-(5-Phospho-D-ribosyl)anthranilate. N-(5-Phospho-D-ribosyl)anthranilate + Diphosphate <=> Anthranilate + 5-Phospho-alpha-D-ribose 1-diphosphate (R01073, EC 2.4.2.18). Catalysed by anthranilate phosphoribosyltransferase: trpD (BBIF_1222).
N-(5-Phospho-D-ribosyl)anthranilate <=> 1-(2-Carboxyphenylamino)-1-deoxy-D-ribulose 5-phosphate (R03509, EC 5.3.1.24). Catalysed by phosphoribosyl isomerase A: hisA.
Indoleglycerol phosphate <=> L-Tryptophan. L-Serine + Indoleglycerol phosphate <=> L-Tryptophan + D-Glyceraldehyde 3-phosphate + H2O (R02722, EC 4.2.1.20). Catalysed by tryptophan synthase alpha chain: trpA; tryptophan synthase beta chain: trpBC.
L-Arogenate <=> L-Phenylalanine. L-Arogenate <=> L-Phenylalanine + H2O + CO2 (R00691, EC 4.2.1.51). Catalysed by chorismate mutase / prephenate dehydratase: BBIF_0629.
L-Glutamate + L-Cysteine => gamma-L-Glutamyl-L-cysteine. ATP + L-Glutamate + L-Cysteine <=> ADP + Orthophosphate + gamma-L-Glutamyl-L-cysteine (R00894, EC 6.3.2.2). Catalysed by glutamate---cysteine ligase: gshA (BBIF_0482).
trans,trans-Farnesyl diphosphate <=> di-trans,poly-cis-Undecaprenyl diphosphate. trans,trans-Farnesyl diphosphate + 8 Isopentenyl diphosphate <=> di-trans,poly-cis-Undecaprenyl diphosphate + 8 Diphosphate (R06447, EC 2.5.1.31). Catalysed by undecaprenyl diphosphate synthase: uppS (BBIF_0534).
Acetyl-CoA <=> Malonyl-CoA. ATP + Acetyl-CoA + HCO3- <=> ADP + Orthophosphate + Malonyl-CoA (R00742, EC 6.4.1.2). Catalysed by acetyl-CoA/propionyl-CoA/long-chain acyl-CoA carboxylase, biotin carboxylase, biotin carboxyl carrier protein: accC (BBIF_1581).
Acetaldehyde <=> Acetate. Acetaldehyde + NAD+ + H2O <=> Acetate + NADH + H+ (R00710, EC 1.2.1.3). Catalysed by aldehyde dehydrogenase (NAD+): aldH (BBIF_1321).
Malonyl-CoA <=> Dodecanoyl-[acyl-carrier protein]. Malonyl-CoA + Acetyl-CoA <=> Dodecanoyl-[acyl-carrier protein] (R11671). Catalysed by 3-oxoacyl-[acyl-carrier protein] reductase: BBIF_0254.
L-Aspartate <=> Oxaloacetate. L-Aspartate + 2-Oxoglutarate <=> Oxaloacetate + L-Glutamate (R00355, EC 2.6.1.1). Catalysed by aspartate aminotransferase: aspC1; aspartate aminotransferase: yhdR.
Pyruvate <=> Phosphoenolpyruvate. ATP + Pyruvate <=> ADP + Phosphoenolpyruvate (R00200, EC 2.7.1.40). Catalysed by pyruvate kinase: pyk (BBIF_0777).
Pyruvate <=> Acetyl-CoA. Pyruvate + CoA + NAD+ <=> Acetyl-CoA + CO2 + NADH + H+ (R00209, EC 1.2.1.104). Catalysed by dihydrolipoyl dehydrogenase: pdhD.
L-Tyrosine <=> 3-(4-Hydroxyphenyl)pyruvate. L-Tyrosine + 2-Oxoglutarate <=> 3-(4-Hydroxyphenyl)pyruvate + L-Glutamate (R00734, EC 2.6.1.1, 2.6.1.9). Catalysed by aspartate aminotransferase: aspC1; histidinol-phosphate aminotransferase: hisC; aspartate aminotransferase: yhdR.
Dimethylallyl diphosphate <=> tRNA containing 6-isopentenyladenosine. Dimethylallyl diphosphate + tRNA adenine <=> Diphosphate + tRNA containing 6-isopentenyladenosine (R01122, EC 2.5.1.75). Catalysed by tRNA dimethylallyltransferase: miaA (BBIF_1234).
Dimethylallyl diphosphate <=> 1-Hydroxy-2-methyl-2-butenyl 4-diphosphate. Dimethylallyl diphosphate + 2 Oxidized ferredoxin + H2O <=> 1-Hydroxy-2-methyl-2-butenyl 4-diphosphate + 2 Reduced ferredoxin + 2 H+ (R08210, EC 1.17.7.4). Catalysed by 4-hydroxy-3-methylbut-2-en-1-yl diphosphate reductase: ispH.
